One subsystem of model_WT_Acetone_iML1515 (anicetdji/metabolic-modelling), a genome-scale metabolic model of Escherichia coli str. K-12 substr. MG1655: 14 reactions and 24 genes.
The model file names no subsystems; reactions are grouped by the subsystem or pathway that their identifiers have in BiGG, VMH, KEGG or MetaCyc, so a group may be only a fragment of its pathway.

1. Fumarate reductase, EC 1.3.99.1
   2-Demethylmenaquinol 8 + Fumarate -> 2-Demethylmenaquinone 8 + Succinate  (cytosol)
   Genes: frdC and frdD and frdB and frdA

2. Succinyl-CoA synthetase (ADP-forming), EC 6.2.1.5
   ATP + CoA + Succinate <-> ADP + Phosphate + Succinyl-CoA  (cytosol)
   Genes: sucD and sucC

3. Fumarase, EC 4.2.1.2
   Fumarate + H2O <-> L-Malate  (cytosol)
   Genes: fumA or fumB or fumC or fumD or fumE

4. Malate dehydrogenase, EC 1.1.1.299, 1.1.1.37
   L-Malate + NAD+ <-> H+ + NADH + Oxaloacetate  (cytosol)
   Genes: mdh

5. Citrate synthase, EC 2.3.3.1, 2.3.3.16, 2.3.3.3
   Acetyl-CoA + H2O + Oxaloacetate -> Citrate + CoA + H+  (cytosol)
   Genes: gltA

6. Aconitase (half-reaction A, Citrate hydro-lyase), EC 4.2.1.3
   Citrate <-> Cis-Aconitate + H2O  (cytosol)
   Genes: acnB or acnA

7. Aconitase (half-reaction B, Isocitrate hydro-lyase), EC 4.2.1.3
   Cis-Aconitate + H2O <-> Isocitrate  (cytosol)
   Genes: acnB or acnA

8. Isocitrate dehydrogenase (NADP), EC 1.1.1.42
   Isocitrate + NADP+ <-> 2-Oxoglutarate + CO2 + NADPH  (cytosol)
   Genes: icd

9. 2-Oxogluterate dehydrogenase, EC 1.2.1.52, 1.2.4.2, 1.8.1.4
   2-Oxoglutarate + CoA + NAD+ -> CO2 + NADH + Succinyl-CoA  (cytosol)
   Genes: sucB and lpd and sucA

10. Citrate lyase, EC 4.1.3.6
   Citrate -> Acetate + Oxaloacetate  (cytosol)
   Genes: citX and (citD and citE and citF)

11. Malate dehydrogenase (ubiquinone 8 as acceptor)
   L-Malate + Ubiquinone-8 -> Oxaloacetate + Ubiquinol-8  (cytosol)
   Genes: mqo

12. Malate dehydrogenase (menaquinone 8 as acceptor)
   L-Malate + Menaquinone 8 -> Menaquinol 8 + Oxaloacetate  (cytosol)
   Genes: mqo

13. Fumarate reductase
   Fumarate + Menaquinol 8 -> Menaquinone 8 + Succinate  (cytosol)
   Genes: frdC and frdD and frdB and frdA

14. Malate oxidase, EC 1.1.5.4
   L-Malate + O2 -> Hydrogen peroxide + Oxaloacetate  (cytosol)

Subsystem: Citric Acid Cycle